mycobacterial sulfolipid biosynthesis in Hyphomicrobium nitrativorans
Subsystem of Hyphomicrobium-nitrativorans (paromita98/RECONSTRUCTION-OF-GENOME-SCALE-METABOLIC-MODEL), a genome-scale metabolic model of Hyphomicrobium nitrativorans. It holds 6 reactions and 2 genes.

- H2O + Dodecanoyl-ACP => H+ + ACP + ddca in the cytosol. Dodecanoyl-[acyl-carrier-protein] hydrolase (EC 3.1.2.21), encoded by NC_022997_1_1657928_1660060 or NC_022997_1_739528_737252.
- H2O + Decanoyl-ACP => H+ + ACP + Decanoate in the cytosol. fatty-acyl-ACP hydrolase (EC 3.1.2.14), no gene assigned.
- H2O + Myristoyl-ACP => H+ + ACP + Myristic acid in the cytosol. fatty-acyl-ACP hydrolase (EC 3.1.2.14), no gene assigned.
- H2O + Octanoyl-ACP => H+ + ACP + octanoate in the cytosol. fatty-acyl-ACP hydrolase (EC 3.1.2.14), no gene assigned.
- H2O + Octadecanoyl-ACP => H+ + ACP + ocdca in the cytosol. fatty-acyl-ACP hydrolase (EC 3.1.2.14), no gene assigned.
- H2O + Stearoyl-[acyl-carrier protein] => H+ + ACP + ocdca in the cytosol. RXN-9548 (EC 3.1.2.14), no gene assigned.